Escherichia coli UTI89 UPEC (Bhagyasri20/ScRNA_seq): Transport, Outer Membrane Porin
Organism: Escherichia coli UTI89
95 reactions.
The model file names no subsystems; reactions are grouped by the subsystem or pathway that their identifiers have in BiGG, VMH, KEGG or MetaCyc, so a group may be only a fragment of its pathway.

- Acetaldehyde [extracellular] <=> Acetaldehyde [periplasm]. Acetaldehyde diffusion extracellular to periplasm, no gene assigned.
- Biotin [extracellular] <=> Biotin [periplasm]. Biotin diffusion extracellular to periplasm, no gene assigned.
- Calcium(2+) [extracellular] <=> Calcium(2+) [periplasm]. Calcium(2+) diffusion extracellular to periplasm (EC 3.6.3.8), no gene assigned.
- Cadmium [extracellular] <=> Cadmium [periplasm]. Cadmium diffusion extracellular to periplasm, no gene assigned.
- L-cysteinylglycine [extracellular] <=> L-cysteinylglycine [periplasm]. L-cysteinylglycine diffusion extracellular to periplasm, no gene assigned.
- Citrate [extracellular] <=> Citrate [periplasm]. Citrate diffusion extracellular to periplasm, no gene assigned.
- Chloride [extracellular] <=> Chloride [periplasm]. Chloride diffusion extracellular to periplasm, no gene assigned.
- CO2 [extracellular] <=> CO2 [periplasm]. Carbon dioxide diffusion extracellular to periplasm, no gene assigned.
- Co2+ [extracellular] <=> Co2+ [periplasm]. Co2+ diffusion extracellular to periplasm, no gene assigned.
- Cu2+ [extracellular] <=> Cu2+ [periplasm]. Cu2+ diffusion extracellular to periplasm, no gene assigned.
- Ethanol [extracellular] <=> Ethanol [periplasm]. Ethanol diffusion extracellular to periplasm, no gene assigned.
- Fe2+ [extracellular] <=> Fe2+ [periplasm]. Fe2+ diffusion extracellular to periplasm, no gene assigned.
- Fe3+ [extracellular] <=> Fe3+ [periplasm]. Fe3+ diffusion extracellular to periplasm, no gene assigned.
- Formate [extracellular] <=> Formate [periplasm]. Formate diffusion extracellular to periplasm, no gene assigned.
- Glycine betaine [extracellular] <=> Glycine betaine [periplasm]. Glycine betaine diffusion extracellular to periplasm, no gene assigned.
- H2O [extracellular] <=> H2O [periplasm]. Water diffusion extracellular to periplasm, no gene assigned.
- Hg2+ [extracellular] <=> Hg2+ [periplasm]. Hg2+ diffusion extracellular to periplasm, no gene assigned.
- H+ [extracellular] <=> H+ [periplasm]. Proton diffusion extracellular to periplasm, no gene assigned.
- Potassium [extracellular] <=> Potassium [periplasm]. Potassium diffusion extracellular to periplasm, no gene assigned.
- Magnesium (Mg2+) [extracellular] <=> Magnesium (Mg2+) [periplasm]. Magnesium diffusion extracellular to periplasm, no gene assigned.
- Ammonium [extracellular] <=> Ammonium [periplasm]. Ammonium diffusion extracellular to periplasm, no gene assigned.
- Nitrite [extracellular] <=> Nitrite [periplasm]. Nitrite diffusion extracellular to periplasm, no gene assigned.
- Nitrate [extracellular] <=> Nitrate [periplasm]. Nitrate diffusion extracellular to periplasm, no gene assigned.
- O2 [extracellular] <=> O2 [periplasm]. O2 diffusion extracellular to periplasm, no gene assigned.
- L-Ornithine [extracellular] <=> L-Ornithine [periplasm]. Ornithine diffusion extracellular to periplasm, no gene assigned.
- phosphate [extracellular] <=> phosphate [periplasm]. Hydrogenphosphate diffusion extracellular to periplasm, no gene assigned.
- Putrescine [extracellular] <=> Putrescine [periplasm]. Putrescine diffusion extracellular to periplasm, no gene assigned.
- Sulfate [extracellular] <=> Sulfate [periplasm]. Sulfate diffusion extracellular to periplasm, no gene assigned.
- Spermidine [extracellular] <=> Spermidine [periplasm]. Spermidine diffusion extracellular to periplasm, no gene assigned.
- Succinate [extracellular] <=> Succinate [periplasm]. Succinate diffusion extracellular to periplasm, no gene assigned.
- Uracil [extracellular] <=> Uracil [periplasm]. Uracil diffusion extracellular to periplasm, no gene assigned.
- Acetoacetate [extracellular] <=> Acetoacetate [periplasm]. Acetoacetate diffusion extracellular to periplasm, no gene assigned.
- Acetate [extracellular] <=> Acetate [periplasm]. Acetate diffusion extracellular to periplasm, no gene assigned.
- 2-Oxoglutarate [extracellular] <=> 2-Oxoglutarate [periplasm]. 2-Oxoglutarate diffusion extracellular to periplasm, no gene assigned.
- Arbutin [extracellular] <=> Arbutin [periplasm]. Arbutin diffusion extracellular to periplasm, no gene assigned.
- Butanesulfonate [extracellular] <=> Butanesulfonate [periplasm]. Butanesulfonate diffusion extracellular to periplasm, no gene assigned.
- Butyrate [extracellular] <=> Butyrate [periplasm]. Butyrate diffusion extracellular to periplasm, no gene assigned.
- L-Carnitine [extracellular] <=> L-Carnitine [periplasm]. L-Carnitine diffusion extracellular to periplasm, no gene assigned.
- 2-deoxy-D-ribose [extracellular] <=> 2-deoxy-D-ribose [periplasm]. 2-deoxy-D-ribose diffusion extracellular to periplasm, no gene assigned.
- Ethanesulfonate [extracellular] <=> Ethanesulfonate [periplasm]. Ethanesulfonate diffusion extracellular to periplasm, no gene assigned.
- D-Fructose [extracellular] <=> D-Fructose [periplasm]. D-Fructose diffusion extracellular to periplasm, no gene assigned.
- Fumarate [extracellular] <=> Fumarate [periplasm]. Fumarate diffusion extracellular to periplasm, no gene assigned.
- Galactitol [extracellular] <=> Galactitol [periplasm]. Galactitol diffusion extracellular to periplasm, no gene assigned.
- D-Galactose [extracellular] <=> D-Galactose [periplasm]. D-Galactose diffusion extracellular to periplasm, no gene assigned.
- D-glucarate(2-) [extracellular] <=> D-glucarate(2-) [periplasm]. D-glucarate(2-) diffusion extracellular to periplasm, no gene assigned.
- Glycerol 3-phosphate [extracellular] <=> Glycerol 3-phosphate [periplasm]. Glycerol 3-phosphate diffusion extracellular to periplasm, no gene assigned.
- Glycerol [extracellular] <=> Glycerol [periplasm]. Glycerol diffusion extracellular to periplasm, no gene assigned.
- Hydrogen [extracellular] <=> Hydrogen [periplasm]. Hydrogen diffusion extracellular to periplasm, no gene assigned.
- Indole [extracellular] <=> Indole [periplasm]. Indole diffusion extracellular to periplasm, no gene assigned.
- Isethionic acid [extracellular] <=> Isethionic acid [periplasm]. Isethionic acid diffusion extracellular to periplasm, no gene assigned.
- D-Mannose [extracellular] <=> D-Mannose [periplasm]. D-Mannose diffusion extracellular to periplasm, no gene assigned.
- D-Mannitol [extracellular] <=> D-Mannitol [periplasm]. D-Mannitol diffusion extracellular to periplasm, no gene assigned.
- Methanesulfonate [extracellular] <=> Methanesulfonate [periplasm]. Methanesulfonate diffusion extracellular to periplasm, no gene assigned.
- Propionate [extracellular] <=> Propionate [periplasm]. Propionate diffusion extracellular to periplasm, no gene assigned.
- L-Rhamnose [extracellular] <=> L-Rhamnose [periplasm]. L-Rhamnose diffusion extracellular to periplasm, no gene assigned.
- Salicin [extracellular] <=> Salicin [periplasm]. Salicin diffusion extracellular to periplasm, no gene assigned.
- Sucrose [extracellular] <=> Sucrose [periplasm]. Sucrose diffusion extracellular to periplasm, no gene assigned.
- Sulfoacetate [extracellular] <=> Sulfoacetate [periplasm]. Sulfoacetate diffusion extracellular to periplasm, no gene assigned.
- Taurine [extracellular] <=> Taurine [periplasm]. Taurine diffusion extracellular to periplasm, no gene assigned.
- Trehalose [extracellular] <=> Trehalose [periplasm]. Trehalose diffusion extracellular to periplasm, no gene assigned.
- Xanthine [extracellular] <=> Xanthine [periplasm]. Xanthine diffusion extracellular to periplasm, no gene assigned.
- Allantoin [extracellular] <=> Allantoin [periplasm]. Allantoin diffusion extracellular to periplasm, no gene assigned.
- Cytosine [extracellular] <=> Cytosine [periplasm]. Cytosine diffusion extracellular to periplasm, no gene assigned.
- D-gluconate [extracellular] <=> D-gluconate [periplasm]. D-gluconate diffusion extracellular to periplasm, no gene assigned.
- Nicotinate [extracellular] <=> Nicotinate [periplasm]. Nicotinate diffusion extracellular to periplasm, no gene assigned.
- Thiamin [extracellular] <=> Thiamin [periplasm]. Thiamin diffusion extracellular to periplasm, no gene assigned.
- Trimethylamine-N-oxide [extracellular] <=> Trimethylamine-N-oxide [periplasm]. Trimethylamine N-oxide diffusion extracellular to periplasm, no gene assigned.
- Trimethylamine [extracellular] <=> Trimethylamine [periplasm]. Trimethylamine diffusion extracellular to periplasm, no gene assigned.
- Thiosulfate(2-) [extracellular] <=> Thiosulfate(2-) [periplasm]. Thiosulfate(2-) diffusion extracellular to periplasm, no gene assigned.
- Hydrosulfide [extracellular] <=> Hydrosulfide [periplasm]. Hydrogen sulfide diffusion extracellular to periplasm, no gene assigned.
- Pyridoxamine [extracellular] <=> Pyridoxamine [periplasm]. Pyridoxamine diffusion extracellular to periplasm, no gene assigned.
- Pyridoxine [extracellular] <=> Pyridoxine [periplasm]. Pyridoxine diffusion extracellular to periplasm, no gene assigned.
- Pyridoxal [extracellular] <=> Pyridoxal [periplasm]. Pyridoxal diffusion extracellular to periplasm, no gene assigned.
- Glycine [extracellular] <=> Glycine [periplasm]. Glycine diffusion extracellular to periplasm, no gene assigned.
- 4-(trimethylammonio)butanoate [extracellular] <=> 4-(trimethylammonio)butanoate [periplasm]. Gamma-butyrobetaine diffusion extracellular to periplasm, no gene assigned.
- NMN [extracellular] <=> NMN [periplasm]. NMN diffusion extracellular to periplasm, no gene assigned.
- Urea [extracellular] <=> Urea [periplasm]. Urea diffusion extracellular to periplasm, no gene assigned.
- D-Galacturonate [extracellular] <=> D-Galacturonate [periplasm]. D-Galacturonate diffusion extracellular to periplasm, no gene assigned.
- D-glucuronate [extracellular] <=> D-glucuronate [periplasm]. D-glucuronate diffusion extracellular to periplasm, no gene assigned.
- Lactose [extracellular] <=> Lactose [periplasm]. Lactose diffusion extracellular to periplasm, no gene assigned.
- Methanol [extracellular] <=> Methanol [periplasm]. Methanol diffusion extracellular to periplasm, no gene assigned.
- Ethanolamine [extracellular] <=> Ethanolamine [periplasm]. Etha[c] diffusion extracellular to periplasm, no gene assigned.
- Dimethyl sulfoxide [extracellular] <=> Dimethyl sulfoxide [periplasm]. Dimethyl sulfoxide diffusion extracellular to periplasm, no gene assigned.
- Dimethyl sulfide [extracellular] <=> Dimethyl sulfide [periplasm]. Dimethyl sulfide diffusion extracellular to periplasm, no gene assigned.
- 3-phenylpropanoic acid [extracellular] <=> 3-phenylpropanoic acid [periplasm]. Phenylpropanoate diffusion extracellular to periplasm, no gene assigned.
- Selenate [extracellular] <=> Selenate [periplasm]. Selenate diffusion extracellular to periplasm, no gene assigned.
- Cytidine [extracellular] <=> Cytidine [periplasm]. Cytidine diffusion extracellular to periplasm, no gene assigned.
- Deoxyguanosine [extracellular] <=> Deoxyguanosine [periplasm]. Deoxyguanosine diffusion extracellular to periplasm, no gene assigned.
- D-Glucose 6-phosphate [extracellular] <=> D-Glucose 6-phosphate [periplasm]. D-Glucose 6-phosphate diffusion extracellular to periplasm, no gene assigned.
- D-Mannose 6-phosphate [extracellular] <=> D-Mannose 6-phosphate [periplasm]. D-Mannose 6-phosphate diffusion extracellular to periplasm, no gene assigned.
- Guanosine [extracellular] <=> Guanosine [periplasm]. Guanosine diffusion extracellular to periplasm, no gene assigned.
- Xanthosine [extracellular] <=> Xanthosine [periplasm]. Xanthosine diffusion extracellular to periplasm, no gene assigned.
- Glycolate [extracellular] <=> Glycolate [periplasm]. Glycolate diffusion extracellular to periplasm, no gene assigned.
- Formaldehyde [extracellular] <=> Formaldehyde [periplasm]. Formaldehyde diffusion extracellular to periplasm, no gene assigned.
- D-Fructuronate [extracellular] <=> D-Fructuronate [periplasm]. D-Fructuronate diffusion extracellular to periplasm, no gene assigned.